One subsystem of Path2Models BMID000000142592, a genome-scale metabolic model of Leuconostoc carnosum (strain JB16): 2 reactions and 1 gene.
The model assigns no subsystems; reactions are grouped by the KEGG pathway of their KEGG reaction, so a group may be only a fragment of its pathway. Arrows are two-way because the pipeline did not curate directions.

1. retinol:NAD+ oxidoreductase, EC 1.1.1.1, 1.1.1.105
   H(+) + NADH(2-) + retinal ⇌ all-trans-retinol + NAD(+)  (intracellular)
   Genes: C270_07225

2. retinol: NADP+ oxidoreductase, EC 1.1.1.-, 1.1.1.105, 1.1.1.300
   H(+) + retinal + NADPH ⇌ all-trans-retinol + NADP(+)  (intracellular)
   Genes: C270_07225

Subsystem: Retinol metabolism